De Novo Triacylglycerol Biosynthesis TG(14:0/22:5(4Z,7Z,10Z,13Z,16Z)/22:1(13Z)) (PW169268)

Organism: Rattus norvegicus
Category: Metabolic
Propagated by homology from PW017622

Summary:
A triglyceride (TG, triacylglycerol, TAG, or triacylglyceride) is an ester derived from glycerol and three fatty acids. Triglycerides are the main constituents of body fat in humans and other animals, as well as vegetable fat. They are also present in the blood to enable the bidirectional transference of adipose fat and blood glucose from the liver, and are a major component of human skin oils. (Wikipedia) De novo biosynthesis of triglycerides is also known as the phosphatidic acid pathway, and it is mainly associated with the liver and adipose tissue. All membrane-localized enzymes are coloured dark green in the image. First, dihydroxyacetone phosphate (or glycerone phosphate) from glycolysis is used by the cytosolic enzyme glycerol-3-phosphate dehydrogenase [NAD(+)] to synthesize sn-glycerol 3-phosphate. Second, the mitochondrial outer membrane enzyme glycerol-3-phosphate acyltransferase esterifies an acyl-group to the sn-1 position of sn-glycerol 3-phosphate to form 1-acyl-sn-glycerol 3-phosphate (lysophosphatidic acid or LPA). The next three steps are localized to the endoplasmic reticulum membrane. The enzyme 1-acyl-sn-glycerol-3-phosphate acyltransferase converts LPA into phosphatidic acid (1,2-diacyl-sn-glycerol 3-phosphate) by esterifying an acyl-group to the sn-2 position of the glycerol backbone. Next, magnesium-dependent phosphatidate phosphatase catalyzes the conversion of phosphatidic acid into diacylglycerol. Last, the enzyme diacylglycerol O-acyltransferase synthesizes triacylglycerol from diacylglycerol and a fatty acyl-CoA.

Reactions among these elements:
1. Dihydroxyacetone phosphate + NADH => Glycerol 3-phosphate + NAD; catalyst: Glycerol-3-phosphate dehydrogenase [NAD(+)], cytoplasmic
2. Tetradecanoyl-CoA  + Glycerol 3-phosphate => Coenzyme A + LysoPA(14:0/0:0); catalyst: Glycerol-3-phosphate acyltransferase (Gpat2), glycerol-3-phosphate acyltransferase
3. LysoPA(14:0/0:0) + Osbondoyl-CoA => Coenzyme A + PA(14:0/22:5(4Z,7Z,10Z,13Z,16Z)); catalyst: 1-Acyl-sn-glycerol-3-phosphate acyltransferase
4. PA(14:0/22:5(4Z,7Z,10Z,13Z,16Z)) + Water => DG(14:0/22:5(4Z,7Z,10Z,13Z,16Z)/0:0) + Phosphate; catalyst: Phosphatidate phosphatase
5. DG(14:0/22:5(4Z,7Z,10Z,13Z,16Z)/0:0) + Erucoyl-CoA => TG(14:0/22:5(4Z,7Z,10Z,13Z,16Z)/22:1(13Z)) + Coenzyme A; catalyst: Diacylglycerol O-acyltransferase

Proteins:
Glycerol-3-phosphate dehydrogenase [NAD(+)], cytoplasmic (Gpd1, Q5I0F4)

Metabolites:
Coenzyme A; DG(14:0/22:5(4Z,7Z,10Z,13Z,16Z)/0:0); Dihydroxyacetone phosphate; Erucoyl-CoA; Glycerol 3-phosphate; Hydrogen Ion; LysoPA(14:0/0:0); NAD; NADH; Osbondoyl-CoA; PA(14:0/22:5(4Z,7Z,10Z,13Z,16Z)); Phosphate; Tetradecanoyl-CoA ; TG(14:0/22:5(4Z,7Z,10Z,13Z,16Z)/22:1(13Z)); Water